A KEGG organism pathway
Organism: Treponema peruense (Prokaryotes > Bacteria > Spirochaetota > Treponema)
The steps and any description are KEGG's general ones. This genome's genes are matched to them by orthology.

Reaction sequence 1:
1) UMP <=> UDP. ATP + UMP <=> ADP + UDP (R00158, EC 2.7.4.22). Catalysed by uridylate kinase: IWA51_11160.
2) UDP <=> UTP. ATP + UDP <=> ADP + UTP (R00156, EC 2.7.4.6). Catalysed by nucleoside-diphosphate kinase: ndk (IWA51_03855).
3) UTP => CTP. ATP + UTP + Ammonia <=> ADP + Orthophosphate + CTP (R00571, EC 6.3.4.2). Catalysed by CTP synthase: IWA51_09260, IWA51_11605. Alternatively: ATP + UTP + L-Glutamine + H2O <=> ADP + Orthophosphate + CTP + L-Glutamate (R00573, EC 6.3.4.2). Catalysed by CTP synthase: IWA51_09260, IWA51_11605.
4) CTP <=> CDP. ATP + CDP <=> ADP + CTP (R00570, EC 2.7.4.6). Catalysed by nucleoside-diphosphate kinase: ndk.

Reaction sequence 2:
1) IMP => N6-(1,2-Dicarboxyethyl)-AMP. GTP + IMP + L-Aspartate <=> GDP + Orthophosphate + N6-(1,2-Dicarboxyethyl)-AMP (R01135, EC 6.3.4.4). Catalysed by adenylosuccinate synthase: purA (IWA51_10120).
2) N6-(1,2-Dicarboxyethyl)-AMP => AMP. N6-(1,2-Dicarboxyethyl)-AMP <=> Fumarate + AMP (R01083, EC 4.3.2.2). Catalysed by adenylosuccinate lyase: IWA51_02915.
3) AMP <=> ADP. ATP + AMP <=> 2 ADP (R00127, EC 2.7.4.3). Catalysed by adenylate kinase: IWA51_08950.
4) ADP <=> ATP. ATP + NDP <=> ADP + Nucleoside triphosphate (R00331, EC 2.7.4.6). Catalysed by nucleoside-diphosphate kinase: ndk.

Reaction sequence 3 (genes listed for only part of it):
1) UDP <=> dUDP. Reaction R02018. No gene is listed for this step.
2) dUDP <=> dUTP. ATP + dUDP <=> ADP + dUTP (R02331, EC 2.7.4.6). Catalysed by nucleoside-diphosphate kinase: ndk.
3) dUTP => dUMP. dUTP + H2O <=> dUMP + Diphosphate (R02100, EC 3.6.1.23). Catalysed by dUTP diphosphatase: dut (IWA51_08485).
4) dUMP => dTMP. 5,10-Methylenetetrahydrofolate + dUMP + NADPH + H+ <=> Tetrahydrofolate + dTMP + NADP+ (R06613, EC 2.1.1.148). Catalysed by thymidylate synthase (FAD): IWA51_10625.
5) dTMP => dTDP. ATP + dTMP <=> ADP + dTDP (R02094, EC 2.7.4.9). Catalysed by dTMP kinase: tmk (IWA51_04780).
6) dTDP <=> dTTP. ATP + dTDP <=> ADP + dTTP (R02093, EC 2.7.4.6). Catalysed by nucleoside-diphosphate kinase: ndk.

Reaction sequence 4 (genes listed for only part of it):
1) IMP => Xanthosine 5'-phosphate. IMP + NAD+ + H2O <=> Xanthosine 5'-phosphate + NADH + H+ (R01130, EC 1.1.1.205). Catalysed by IMP dehydrogenase: IWA51_10125.
2) Xanthosine 5'-phosphate => GMP. ATP + Xanthosine 5'-phosphate + Ammonia <=> AMP + Diphosphate + GMP (R01230, EC 6.3.5.2). Catalysed by GMP synthase (glutamine-hydrolysing): guaA (IWA51_09265). Alternatively: ATP + Xanthosine 5'-phosphate + L-Glutamine + H2O <=> AMP + Diphosphate + GMP + L-Glutamate (R01231, EC 6.3.5.2). Catalysed by GMP synthase (glutamine-hydrolysing): guaA.
3) GMP <=> GDP. Reaction R00332. No gene is listed for this step.
4) GDP <=> GTP. ATP + GDP <=> ADP + GTP (R00330, EC 2.7.4.6). Catalysed by nucleoside-diphosphate kinase: ndk.

Reaction sequence 5 (genes listed for only part of it):
1) ADP => dADP. Reaction R02017. No gene is listed for this step.
2) dADP <=> dATP. ATP + dADP <=> ADP + dATP (R01137, EC 2.7.4.6). Catalysed by nucleoside-diphosphate kinase: ndk.
3) New starting compound: GDP => dGDP. Reaction R02019. No gene is listed for this step.
4) dGDP <=> dGTP. ATP + dGDP <=> ADP + dGTP (R01857, EC 2.7.4.6). Catalysed by nucleoside-diphosphate kinase: ndk.
5) New starting compound: CDP => dCDP. Reaction R02024. No gene is listed for this step.
6) dCDP <=> dCTP. ATP + dCDP <=> ADP + dCTP (R02326, EC 2.7.4.6). Catalysed by nucleoside-diphosphate kinase: ndk.
7) New starting compound: UDP <=> dUDP. Reaction R02018. No gene is listed for this step.
8) dUDP <=> dUTP. Reaction R02331 (ndk), as in step 2 of reaction sequence 3.

Reaction sequence 6 (genes listed for only part of it):
1) AMP => IMP. Reaction R00181. No gene is listed for this step.
2) IMP => Inosine. IMP + H2O <=> Inosine + Orthophosphate (R01126, EC 3.1.3.5). Catalysed by 5'/3'-nucleotidase: IWA51_05830.
3) From the substrate of step 1: AMP => Adenosine. AMP + H2O <=> Adenosine + Orthophosphate (R00183, EC 3.1.3.5). Catalysed by 5'/3'-nucleotidase: IWA51_05830.
4) Adenosine => Inosine. Adenosine + H2O <=> Inosine + Ammonia (R01560, EC 3.5.4.4). Catalysed by adenosine deaminase: add (IWA51_10895); purine-nucleoside/S-methyl-5'-thioadenosine phosphorylase / adenosine deaminase: IWA51_05175.
5) Inosine <=> Hypoxanthine. Inosine + Orthophosphate <=> Hypoxanthine + alpha-D-Ribose 1-phosphate (R01863, EC 2.4.2.1). Catalysed by purine-nucleoside phosphorylase: deoD (IWA51_05200); purine-nucleoside/S-methyl-5'-thioadenosine phosphorylase / adenosine deaminase: IWA51_05175.
6) Hypoxanthine => Xanthine. Reaction R01768 or R01769. No gene is listed for this step.
7) Xanthine => Urate. Reaction R02103 or R02107. No gene is listed for this step.

Reaction sequence 7 (genes listed for only part of it):
1) GMP => Guanosine. GMP + H2O <=> Guanosine + Orthophosphate (R01227, EC 3.1.3.5). Catalysed by 5'/3'-nucleotidase: IWA51_05830.
2) Guanosine <=> Guanine. Guanosine + Orthophosphate <=> Guanine + alpha-D-Ribose 1-phosphate (R02147, EC 2.4.2.1). Catalysed by purine-nucleoside phosphorylase: deoD; purine-nucleoside/S-methyl-5'-thioadenosine phosphorylase / adenosine deaminase: IWA51_05175.
3) Guanine => Xanthine. Reaction R01676. No gene is listed for this step.
4) Xanthine => Urate. Reaction R02103 or R02107. No gene is listed for this step.

Further reactions:
Adenine <=> AMP. AMP + Diphosphate <=> Adenine + 5-Phospho-alpha-D-ribose 1-diphosphate (R00190, EC 2.4.2.7). Catalysed by adenine phosphoribosyltransferase: IWA51_04380.
dGTP => Deoxyguanosine. dGTP + H2O <=> Deoxyguanosine + Triphosphate (R01856, EC 3.1.5.1). Catalysed by dGTPase: IWA51_04275.
dGMP => Deoxyguanosine. dGMP + H2O <=> Deoxyguanosine + Orthophosphate (R01968, EC 3.1.3.5). Catalysed by 5'/3'-nucleotidase: IWA51_05830.
Deoxyguanosine <=> Guanine. Deoxyguanosine + Orthophosphate <=> Guanine + 2-Deoxy-D-ribose 1-phosphate (R01969, EC 2.4.2.1). Catalysed by purine-nucleoside phosphorylase: deoD.
Guanine => GMP. GMP + Diphosphate <=> Guanine + 5-Phospho-alpha-D-ribose 1-diphosphate (R01229, EC 2.4.2.22). Catalysed by xanthine phosphoribosyltransferase: IWA51_11380.
Uracil => UMP. UMP + Diphosphate <=> Uracil + 5-Phospho-alpha-D-ribose 1-diphosphate (R00966, EC 2.4.2.9). Catalysed by uracil phosphoribosyltransferase: IWA51_07580.
UMP => Uridine. UMP + H2O <=> Uridine + Orthophosphate (R00963, EC 3.1.3.5). Catalysed by 5'/3'-nucleotidase: IWA51_05830.
Uridine => UMP. ATP + Uridine <=> ADP + UMP (R00964, EC 2.7.1.48). Catalysed by uridine kinase: IWA51_08090.
Uridine => UMP. GTP + Uridine <=> GDP + UMP (R00968, EC 2.7.1.48). Catalysed by uridine kinase: IWA51_08090.
Uridine <=> Uracil. Uridine + Orthophosphate <=> Uracil + alpha-D-Ribose 1-phosphate (R01876, EC 2.4.2.2). Catalysed by pyrimidine-nucleoside phosphorylase: IWA51_05890.
CMP => Cytidine. CMP + H2O <=> Cytidine + Orthophosphate (R00511, EC 3.1.3.5). Catalysed by 5'/3'-nucleotidase: IWA51_05830.
Cytidine => CMP. ATP + Cytidine <=> ADP + CMP (R00513, EC 2.7.1.48). Catalysed by uridine kinase: IWA51_08090.
CMP <=> CDP. ATP + CMP <=> ADP + CDP (R00512, EC 2.7.4.25). Catalysed by CMP/dCMP kinase: IWA51_07335.
Cytidine => CMP. GTP + Cytidine <=> GDP + CMP (R00517, EC 2.7.1.48). Catalysed by uridine kinase: IWA51_08090.
Cytidine => Uridine. Cytidine + H2O <=> Uridine + Ammonia (R01878, EC 3.5.4.5). Catalysed by cytidine deaminase: IWA51_12140.
Cytidine <=> Cytosine. Cytidine + Orthophosphate <=> Cytosine + alpha-D-Ribose 1-phosphate (R02296, EC 2.4.2.2). Catalysed by pyrimidine-nucleoside phosphorylase: IWA51_05890.
dCTP => dCMP. dCTP + H2O <=> dCMP + Diphosphate (R01668, EC 3.6.1.65). Catalysed by (d)CTP diphosphatase: IWA51_07860.
dCMP => dUMP. dCMP + H2O <=> dUMP + Ammonia (R01663, EC 3.5.4.12). Catalysed by dCMP deaminase: IWA51_06875.
dUMP => dUDP. ATP + dUMP <=> ADP + dUDP (R02098, EC 2.7.4.9). Catalysed by dTMP kinase: tmk.
dUMP => Deoxyuridine. dUMP + H2O <=> Deoxyuridine + Orthophosphate (R02102, EC 3.1.3.5). Catalysed by 5'/3'-nucleotidase: IWA51_05830.
dCMP => Deoxycytidine. dCMP + H2O <=> Deoxycytidine + Orthophosphate (R01664, EC 3.1.3.5). Catalysed by 5'/3'-nucleotidase: IWA51_05830.
dCMP <=> dCDP. ATP + dCMP <=> ADP + dCDP (R01665, EC 2.7.4.25). Catalysed by CMP/dCMP kinase: IWA51_07335.
Deoxycytidine => Deoxyuridine. Deoxycytidine + H2O <=> Deoxyuridine + Ammonia (R02485, EC 3.5.4.5). Catalysed by cytidine deaminase: IWA51_12140.
dTMP => Thymidine. dTMP + H2O <=> Thymidine + Orthophosphate (R01569, EC 3.1.3.5). Catalysed by 5'/3'-nucleotidase: IWA51_05830.
Thymidine <=> Thymine. Thymidine + Orthophosphate <=> Thymine + 2-Deoxy-D-ribose 1-phosphate (R01570, EC 2.4.2.2). Catalysed by pyrimidine-nucleoside phosphorylase: IWA51_05890.
dTTP => dTMP. dTTP + H2O <=> dTMP + Diphosphate (R11323, EC 3.6.1.-). Catalysed by nucleoside triphosphate pyrophosphatase: maf (IWA51_06385).
Adenosine <=> Adenine. Adenosine + Orthophosphate <=> Adenine + alpha-D-Ribose 1-phosphate (R01561, EC 2.4.2.1). Catalysed by purine-nucleoside phosphorylase: deoD; purine-nucleoside/S-methyl-5'-thioadenosine phosphorylase / adenosine deaminase: IWA51_05175.
Xanthine => Xanthosine 5'-phosphate. Xanthosine 5'-phosphate + Diphosphate <=> Xanthine + 5-Phospho-alpha-D-ribose 1-diphosphate (R02142, EC 2.4.2.22). Catalysed by xanthine phosphoribosyltransferase: IWA51_11380.
Xanthosine 5'-phosphate => Xanthosine. Xanthosine 5'-phosphate + H2O <=> Xanthosine + Orthophosphate (R02719, EC 3.1.3.5). Catalysed by 5'/3'-nucleotidase: IWA51_05830.
Xanthosine <=> Xanthine. Xanthosine + Orthophosphate <=> Xanthine + alpha-D-Ribose 1-phosphate (R02297, EC 2.4.2.1). Catalysed by purine-nucleoside phosphorylase: deoD.
ATP => dATP. ATP + Formate <=> dATP + CO2 + H2O (R11634, EC 1.1.98.6). Catalysed by ribonucleoside-triphosphate reductase (formate): nrdD (IWA51_12360).
GTP => dGTP. GTP + Formate <=> dGTP + CO2 + H2O (R11633, EC 1.1.98.6). Catalysed by ribonucleoside-triphosphate reductase (formate): nrdD.
UTP => UMP. UTP + H2O <=> UMP + Diphosphate (R00662, EC 3.6.1.-). Catalysed by nucleoside triphosphate pyrophosphatase: maf.
UTP => dUTP. UTP + Formate <=> dUTP + CO2 + H2O (R11635, EC 1.1.98.6). Catalysed by ribonucleoside-triphosphate reductase (formate): nrdD.
CTP => CMP. CTP + H2O <=> CMP + Diphosphate (R00515, EC 3.6.1.65, 3.6.1.-). Catalysed by nucleoside triphosphate pyrophosphatase: maf; (d)CTP diphosphatase: IWA51_07860.
CTP => dCTP. CTP + Formate <=> dCTP + CO2 + H2O (R11636, EC 1.1.98.6). Catalysed by ribonucleoside-triphosphate reductase (formate): nrdD.
XTP => Xanthosine 5'-phosphate. XTP + H2O <=> Xanthosine 5'-phosphate + Diphosphate (R02720, EC 3.6.1.66). Catalysed by XTP/dITP diphosphohydrolase: IWA51_05775.
dIDP <=> dITP. ATP + dIDP <=> ADP + dITP (R03530, EC 2.7.4.6). Catalysed by nucleoside-diphosphate kinase: ndk.
dITP => 2'-Deoxyinosine 5'-phosphate. dITP + H2O <=> 2'-Deoxyinosine 5'-phosphate + Diphosphate (R03531, EC 3.6.1.66). Catalysed by XTP/dITP diphosphohydrolase: IWA51_05775.
2'-Deoxyinosine 5'-phosphate => Deoxyinosine. 2'-Deoxyinosine 5'-phosphate + H2O <=> Deoxyinosine + Orthophosphate (R12958, EC 3.1.3.5). Catalysed by 5'/3'-nucleotidase: IWA51_05830.
Deoxyinosine <=> Hypoxanthine. Deoxyinosine + Orthophosphate <=> Hypoxanthine + 2-Deoxy-D-ribose 1-phosphate (R02748, EC 2.4.2.1). Catalysed by purine-nucleoside phosphorylase: deoD.
IDP <=> ITP. ATP + IDP <=> ADP + ITP (R00722, EC 2.7.4.6). Catalysed by nucleoside-diphosphate kinase: ndk.
dAMP <=> dADP. ATP + dAMP <=> ADP + dADP (R01547, EC 2.7.4.3). Catalysed by adenylate kinase: IWA51_08950.
dAMP => Deoxyadenosine. dAMP + H2O <=> Deoxyadenosine + Orthophosphate (R02088, EC 3.1.3.5). Catalysed by 5'/3'-nucleotidase: IWA51_05830.
Deoxyadenosine => Deoxyinosine. Deoxyadenosine + H2O <=> Deoxyinosine + Ammonia (R02556, EC 3.5.4.4). Catalysed by adenosine deaminase: add.
Deoxyadenosine <=> Adenine. Deoxyadenosine + Orthophosphate <=> Adenine + 2-Deoxy-D-ribose 1-phosphate (R02557, EC 2.4.2.1). Catalysed by purine-nucleoside phosphorylase: deoD.

This pathway is Nucleotide metabolism - Treponema peruense.
KEGG pathway tper01232
Class: Pathway map

Modules complete in this genome:
Adenine ribonucleotide biosynthesis, IMP => ADP,ATP (M00049)
Pyrimidine ribonucleotide biosynthesis, UMP => UDP/UTP,CDP/CTP (M00052)
